SRR22360819_bin.4 (ParkinsonLab/Chicken_microbiome): GDP-glucose biosynthesis
Organism: an organism or community that the file does not name
5 reactions and 1 gene.

reaction | equation | compartment | EC | gene rule | PMID
alpha-D-Glucose 1-phosphate 1,6-phosphomutase | Glucose-1-phosphate ⇌ D-glucose-6-phosphate | cytosol | 5.4.2.2, 2.7.5.1 | k141_173562_12113_13705 | -
D-Ribose 1,5-phosphomutase | Ribose 1-phosphate ⇌ ribose-5-phosphate | cytosol | 5.4.2.2, 2.7.5.1 | k141_173562_12113_13705 | -
alpha-D-Hexose 1-phosphate 1,6-phosphomutase | alpha-D-Hexose 1-phosphate ⇌ alpha-D-Hexose 6-phosphate | cytosol | 5.4.2.2, 2.7.5.1 | k141_173562_12113_13705 | -
alpha-D-glucose 1,6-phosphomutase | Glucose-1-phosphate ⇌ beta-D-Glucose 6-phosphate | cytosol | 5.4.2.2, 2.7.5.1 | k141_173562_12113_13705 | -
D-Ribose 1,5-phosphomutase | Ribose 1-phosphate ⇌ alpha-D-Ribose 5-phosphate | cytosol | 5.4.2.2, 2.7.5.1 | k141_173562_12113_13705 | -